cytokinin biosynthesis in Arabidopsis thaliana
Subsystem of ArabidopsisCoreModel (emilpaulitz/PCM), a genome-scale metabolic model of Arabidopsis thaliana. It holds 4 reactions and 1 gene.

reaction | equation | compartment | EC | gene rule | PMID
R08053: isopentenyladenosine-5'-triphosphate,NADPH---hemoprotein reductase:oxygen oxidoreductase (trans-zeatin-riboside-triphosphate-forming) | H+ + O2 + [Reduced NADPH---hemoprotein reductase] + N6-Prenyladenosine 5'-triphosphate <=> H2O + [Oxidized NADPH---hemoprotein reductase] + trans-Zeatin riboside triphosphate | chloroplast | 1.14.13.- | CYP735A2 | -
R08054: isopentenyladenosine-5'-diphosphate,NADPH---hemoprotein reductase:oxygen oxidoreductase (trans-zeatin-riboside-diphosphate-forming) | H+ + O2 + [Reduced NADPH---hemoprotein reductase] + N6-Prenyladenosine 5'-diphosphate <=> H2O + [Oxidized NADPH---hemoprotein reductase] + trans-Zeatin riboside diphosphate | chloroplast | 1.14.13.- | CYP735A2 | -
R08055: isopentenyladenosine-5'-monophosphate,NADPH---hemoprotein reductase:oxygen oxidoreductase (trans-zeatin-riboside-monophosphate-forming) | H+ + O2 + [Reduced NADPH---hemoprotein reductase] + N6-Prenyladenosine 5'-phosphate <=> H2O + [Oxidized NADPH---hemoprotein reductase] + trans-Zeatin riboside monophosphate | chloroplast | 1.14.13.- | CYP735A2 | -
R08070: trans-Zeatin riboside monophosphate dephosphorylation | H2O + trans-Zeatin riboside monophosphate <=> 2 H+ + Orthophosphate + trans-Zeatin riboside | chloroplast | - | - | -